Inorganic Sulfur Assimilation in Salmonella enterica subsp. enterica serovar Typhimurium str. LT2
Subsystem of Salmonella_typhimurium_LT2_SEED_model (yw595/SEED), a genome-scale metabolic model of Salmonella enterica subsp. enterica serovar Typhimurium str. LT2. It holds 6 reactions and 8 genes.

1. ATP:sulfate adenylyltransferase (rxn00379), EC 2.7.7.4
   ATP + Sulfate + H+ ⇌ PPi + APS  (cytosol)
   Genes: peg.2830 and peg.2831

2. ATP:adenylylsulfate 3'-phosphotransferase (rxn00361), EC 2.7.1.25
   ATP + APS ⇌ ADP + 3-phosphoadenylylsulfate  (cytosol)
   Genes: peg.2829

3. adenosine 3',5'-bisphosphate,sulfite:oxidized-thioredoxin oxidoreductase (rxn05239), EC 1.8.4.8
   3-phosphoadenylylsulfate + trdrd → Adenosine 3-5-bisphosphate + Sulfite + trdox  (cytosol)
   Genes: peg.2842

4. Adenosine 3',5'-bisphosphate 3'(2')-phosphohydrolase (rxn00137), EC 3.1.3.7
   H2O + Adenosine 3-5-bisphosphate → Phosphate + AMP + H+  (cytosol)
   Genes: peg.4238

5. hydrogen-sulfide:NADP+ oxidoreductase (rxn00623), EC 1.8.2.2
   3 NADPH + 4 H+ + Sulfite → 3 H2O + 3 NADP + H2S  (cytosol)
   Genes: peg.2843 and peg.2844

6. Ferredoxin:NADP+ oxidoreductase (rxn05937), EC 1.18.1.2
   NADP + H+ + Reducedferredoxin ⇌ NADPH + Oxidizedferredoxin  (cytosol)
   Genes: peg.3938

Genes: peg.2842, peg.2830, peg.2831, peg.3938, peg.4238, peg.2829, peg.2843, peg.2844